One subsystem of GCF_000349945.1 (allons42/eBiota), a genome-scale metabolic model of an organism or community that the file does not name: 43 reactions and 31 genes.
The model file names no subsystems; reactions are grouped by the subsystem or pathway that their identifiers have in BiGG, VMH, KEGG or MetaCyc, so a group may be only a fragment of its pathway.

1. KDO(2)-lipid IV A transport via ABC system (periplasm to extracellular)
   ATP [cytosol] + H2O [cytosol] + KDO(2)-lipid IV(A) [periplasm] -> ADP [cytosol] + H+ [cytosol] + Phosphate [cytosol] + KDO(2)-lipid IV(A) [extracellular space]
   Genes: WP_015437901.1 or (WP_015434387.1 and WP_015435268.1 and WP_015437901.1) or (WP_015434387.1 and WP_015435267.1 and WP_015435268.1 and WP_015437901.1)

2. 3-deoxy -D-manno-octulosonic -acid 8-phosphate synthase, EC 2.5.1.55
   D-Arabinose 5-phosphate + H2O + Phosphoenolpyruvate -> 3-Deoxy-D-manno-octulosonate 8-phosphate + Phosphate  (cytosol)
   Genes: WP_015435675.1

3. 3-deoxy-manno-octulosonate-8-phosphatase, EC 3.1.3.45
   H2O + 3-Deoxy-D-manno-octulosonate 8-phosphate -> 3-Deoxy-D-manno-2-octulosonate + Phosphate  (cytosol)
   Genes: WP_015451791.1

4. 3-deoxy-manno-octulosonate cytidylyltransferase, EC 2.7.7.38
   CTP + 3-Deoxy-D-manno-2-octulosonate -> CMP-3-deoxy-D-manno-octulosonate + Diphosphate  (cytosol)
   Genes: WP_015436838.1

5. 3-deoxy-D-manno-octulosonic acid transferase, EC 2.4.99.12
   CMP-3-deoxy-D-manno-octulosonate + 2,3,2'3'-Tetrakis(beta-hydroxymyristoyl)-D-glucosaminyl-1,6-beta-D-glucosamine 1,4'-bisphosphate -> CMP + H+ + KDO-lipid IV(A)  (cytosol)
   Genes: WP_015437362.1

6. 3-deoxy-D-manno-octulosonic acid transferase, EC 2.4.99.13
   CMP-3-deoxy-D-manno-octulosonate + KDO-lipid IV(A) -> CMP + H+ + KDO(2)-lipid IV(A)  (cytosol)
   Genes: WP_015437362.1

7. Endotoxin Synthesis (lauroyl transferase), EC 2.3.1.241
   Dodecanoyl-ACP (n-C12:0ACP) + KDO(2)-lipid IV(A) -> Acyl carrier protein + KDO(2)-lipid IV(A) with laurate  (cytosol)
   Genes: WP_041656735.1

8. UDP-N-acetylglucosamine acyltransferase, EC 2.3.1.129
   (R)-3-Hydroxytetradecanoyl-[acyl-carrier protein] + UDP-N-acetyl-D-glucosamine <-> Acyl carrier protein + UDP-3-O-(3-hydroxytetradecanoyl)-N-acetylglucosamine  (cytosol)
   Genes: WP_015436001.1 or WP_015436455.1

9. UDP-3-O-acetylglucosamine deacetylase, EC 3.5.1.108
   H2O + UDP-3-O-(3-hydroxytetradecanoyl)-N-acetylglucosamine -> Acetate + UDP-3-O-(3-hydroxytetradecanoyl)-D-glucosamine  (cytosol)
   Genes: WP_015437306.1

10. UDP-3-O-(3-hydroxymyristoyl)glucosamine acyltransferase, EC 2.3.1.191
   (R)-3-Hydroxytetradecanoyl-[acyl-carrier protein] + UDP-3-O-(3-hydroxytetradecanoyl)-D-glucosamine -> Acyl carrier protein + H+ + UDP-2,3-bis(3-hydroxytetradecanoyl)glucosamine  (cytosol)
   Genes: WP_041657227.1

11. Lipid A disaccaride synthase, EC 2.4.1.182
   2,3-Bis(3-hydroxytetradecanoyl)-beta-D-glucosaminyl 1-phosphate + UDP-2,3-bis(3-hydroxytetradecanoyl)glucosamine -> H+ + Lipid A Disaccharide + UDP  (cytosol)
   Genes: WP_015436002.1

12. Tetraacyldisaccharide 4'kinase, EC 2.7.1.130
   ATP + Lipid A Disaccharide -> ADP + H+ + 2,3,2'3'-Tetrakis(beta-hydroxymyristoyl)-D-glucosaminyl-1,6-beta-D-glucosamine 1,4'-bisphosphate  (cytosol)
   Genes: WP_015436840.1

13. UDP-sugar hydrolase, EC 3.6.1.54
   H2O + UDP-2,3-bis(3-hydroxytetradecanoyl)glucosamine -> 2 H+ + 2,3-Bis(3-hydroxytetradecanoyl)-beta-D-glucosaminyl 1-phosphate + UMP  (cytosol)
   Genes: WP_015436704.1

14. Endotoxin Synthesis (myristoyl transferase), EC 2.3.1.243
   KDO(2)-lipid IV(A) with laurate + Myristoyl-ACP (n-C14:0ACP) -> Acyl carrier protein + KDO(2)-lipid (A)  (cytosol)

15. Heptosyltransferase I (LPS core synthesis), EC 2.4
   ADP-L-glycero-D-manno-heptose + KDO(2)-lipid (A) -> ADP + H+ + Heptosyl-kdo2-lipidA  (cytosol)
   Genes: WP_015434249.1

16. Heptosyltransferase II (LPS core synthesis), EC 2
   ADP-L-glycero-D-manno-heptose + Heptosyl-kdo2-lipidA -> ADP + H+ + Heptosyl-heptosyl-kdo2-lipidA  (cytosol)
   Genes: WP_156822168.1

17. Glucosyltransferase (LPS core synthesis) (glucosyl-(1->4Hep1)-heptosyl-(1->3)-heptosyl-(1->5)-kdo2-lipidA)
   Heptosyl-heptosyl-kdo2-lipidA + UDPglucose -> H+ + UDP + Glucosyl-heptosyl-heptosyl-kdo2-lipidA  (cytosol)
   Genes: WP_041655904.1

18. Heptosyltransferase (LPS core synthesis) (heptosyl-(1->3Hep2)-glucosyl-(1->4Hep1)-heptosyl-(1->3)-heptosyl-(1->5)-kdo2-lipidA)
   ADP-L-glycero-D-manno-heptose + Glucosyl-heptosyl-heptosyl-kdo2-lipidA -> ADP + H+ + Heptosyl-glucosyl-heptosyl-heptosyl-kdo2-lipidA  (cytosol)

19. Geobacter metallireucens modelified lipid A transport via ABC system (periplasm)
   ATP [cytosol] + H2O [cytosol] + Heptosyl-glucosyl-heptosyl-heptosyl-kdo2-lipidA [cytosol] -> ADP [cytosol] + H+ [cytosol] + Phosphate [cytosol] + Heptosyl-glucosyl-heptosyl-heptosyl-kdo2-lipidA [periplasm]
   Genes: WP_051071785.1

20. 4-amino-4-deoxy-L-arabinotransferase (LPS lipid A modification, periplasmic face of membrane))
   Undecaprenyl phosphate-4-amino-4-deoxy-L-arabinose + Heptosyl-glucosyl-heptosyl-heptosyl-kdo2-lipidA -> Undecaprenyl phosphate + 4-Amino-4-deoxy-L-arabinose modified core oligosaccharide lipid A (G. metallireducens, variant 1)  (periplasm)
   Genes: WP_015435662.1

21. G. metallireducens core lipid A transport via ABC system (periplasm to extracellular)
   ATP [cytosol] + H2O [cytosol] + 4-Amino-4-deoxy-L-arabinose modified core oligosaccharide lipid A (G. metallireducens, variant 1) [periplasm] -> ADP [cytosol] + H+ [cytosol] + Phosphate [cytosol] + 4-Amino-4-deoxy-L-arabinose modified core oligosaccharide lipid A (G. metallireducens, variant 1) [extracellular space]
   Genes: WP_015437901.1

22. Undecaprenyl phosphate transport (cytoplasm to periplasm)
   Undecaprenyl phosphate [periplasm] -> Undecaprenyl phosphate [cytosol]

23. Galactosyltransferase LPS O antigen biosynthesis
   Undecaprenyl phosphate + UDPgalactose -> UMP + Undecaprenyl-diphosphate-galactose  (cytosol)

24. Rhamnosyl transferase LPS O antigen biosynthesis
   DTDP-L-rhamnose + Undecaprenyl-diphosphate-galactose -> DTDP + H+ + Undecaprenyl-diphosphate-galactose-rhamnose  (cytosol)

25. Mannosyl transferase LPS O antigen biosynthesis
   GDP-D-mannose + Undecaprenyl-diphosphate-galactose-rhamnose -> GDP + H+ + Undecaprenyl-diphosphate-galactose-rhamnose-mannose  (cytosol)

26. Abequosyl transferase LPS O antigen biosynthesis
   Undecaprenyl-diphosphate-galactose-rhamnose-mannose + CDP-abequose -> CDP + H+ + Undecaprenyl diphosphate galactose-rhamnose-mannose-abequose  (cytosol)

27. Lipid A transport via ABC system (periplasm)
   ATP [cytosol] + H2O [cytosol] + KDO(2)-lipid (A) [cytosol] -> ADP [cytosol] + H+ [cytosol] + Phosphate [cytosol] + KDO(2)-lipid (A) [periplasm]
   Genes: WP_015434257.1 or WP_051071785.1

28. Lipid A transport via ABC system (periplasm to extracellular)
   ATP [cytosol] + H2O [cytosol] + KDO(2)-lipid (A) [periplasm] -> ADP [cytosol] + H+ [cytosol] + Phosphate [cytosol] + KDO(2)-lipid (A) [extracellular space]
   Genes: WP_015437901.1 or (WP_015434387.1 and WP_015435268.1 and WP_015437901.1) or (WP_015434387.1 and WP_015435267.1 and WP_015435268.1 and WP_015437901.1)

29. Phosphoethanolamine transferase (c-C16:1)
   KDO(2)-lipid (A) + Phosphatidylethanolamine (dihexadec-9enoyl, n-C16:1) -> 1,2-Diacyl-sn-glycerol (dihexadec-9-enoyl, n-C16:1) + Phosphoethanolamine KDO(2)-lipid (A)  (periplasm)
   Genes: WP_172642444.1

30. Phosphoethanolamine lipid A transport via ABC system (periplasm to extracellular)
   ATP [cytosol] + H2O [cytosol] + Phosphoethanolamine KDO(2)-lipid (A) [periplasm] -> ADP [cytosol] + H+ [cytosol] + Phosphate [cytosol] + Phosphoethanolamine KDO(2)-lipid (A) [extracellular space]
   Genes: (WP_015434387.1 and WP_015435268.1 and WP_015437901.1) or (WP_015434387.1 and WP_015435267.1 and WP_015435268.1 and WP_015437901.1)

31. Phosphoethanolamine transferase (c-C16:1)
   KDO(2)-lipid (A) + Phosphatidylethanolamine (dioctadec-11-enoyl, n-C18:1) -> 1,2-Diacyl-sn-glycerol (dioctadec-11-enoyl, n-C18:1) + Phosphoethanolamine KDO(2)-lipid (A)  (periplasm)
   Genes: WP_172642444.1

32. Endotoxin Synthesis (palmitoleoyl ACP)
   Cis-hexadec-9-enoyl-[acyl-carrier protein] (n-C16:1) + KDO(2)-lipid IV(A) -> Acyl carrier protein + KDO(2)-lipid IV(A) with palmitoleoyl  (cytosol)
   Genes: WP_041656735.1

33. Endotoxin Synthesis (myristoyl transferase)
   KDO(2)-lipid IV(A) with palmitoleoyl + Myristoyl-ACP (n-C14:0ACP) -> Acyl carrier protein + Cold adapted KDO(2)-lipid (A)  (cytosol)

34. Lipid (cold) A transport via ABC system (periplasm)
   ATP [cytosol] + H2O [cytosol] + Cold adapted KDO(2)-lipid (A) [cytosol] -> ADP [cytosol] + H+ [cytosol] + Phosphate [cytosol] + Cold adapted KDO(2)-lipid (A) [periplasm]
   Genes: WP_015434257.1

35. Cold lipid A transport via ABC system (periplasm to extracellular)
   ATP [cytosol] + H2O [cytosol] + Cold adapted KDO(2)-lipid (A) [periplasm] -> ADP [cytosol] + H+ [cytosol] + Phosphate [cytosol] + Cold adapted KDO(2)-lipid (A) [extracellular space]
   Genes: (WP_015434387.1 and WP_015435268.1 and WP_015437901.1) or (WP_015434387.1 and WP_015435267.1 and WP_015435268.1 and WP_015437901.1)

36. Sedoheptulose 7-phosphate isomerase, EC 5.3.1.28
   Sedoheptulose 7-phosphate -> D-Glycero-D-manno-heptose 7-phosphate  (cytosol)
   Genes: WP_015436324.1 or WP_015437326.1

37. D-glycero-D-manno-heptose 7-phosphate kinase
   ATP + D-Glycero-D-manno-heptose 7-phosphate -> ADP + D-Glycero-D-manno-heptose 1,7-bisphosphate + H+  (cytosol)
   Genes: WP_015434260.1 or WP_015437227.1

38. D-glycero-D-manno-heptose 1,7-bisphosphate phosphatase
   D-Glycero-D-manno-heptose 1,7-bisphosphate + H2O -> D-Glycero-D-manno-heptose 1-phosphate + Phosphate  (cytosol)

39. D-glycero-D-manno-hepose 1-phosphate adenyltransferase, EC 2.7.7.70
   ATP + D-Glycero-D-manno-heptose 1-phosphate + H+ -> ADP-D-glycero-D-manno-heptose + Diphosphate  (cytosol)
   Genes: WP_015434260.1 or WP_015437227.1

40. ADP-D-glycero-D-manno-heptose epimerase, EC 5.1.3.20
   ADP-D-glycero-D-manno-heptose -> ADP-L-glycero-D-manno-heptose  (cytosol)
   Genes: WP_015434259.1

41. UDP-glucuronate C-4'' decarboxylase, EC 1.1.1.305
   NAD+ + UDP-D-glucuronate -> CO2 + NADH + UDP-4-keto-pyranose  (cytosol)
   Genes: WP_015437374.1

42. UDP-4''-ketopentose:UDP-4-amino-4-deoxy-L-arabinose aminotransferase, EC 2.6.1.87
   L-Glutamate + UDP-4-keto-pyranose <-> 2-Oxoglutarate + Uridine 5''-diphospho-{beta}-4-deoxy-4-amino-L-arabinose  (cytosol)
   Genes: WP_015433900.1 or WP_015437650.1

43. Transport (cytoplasm to periplasm)
   Undecaprenyl phosphate-4-amino-4-deoxy-L-arabinose [cytosol] -> Undecaprenyl phosphate-4-amino-4-deoxy-L-arabinose [periplasm]

Genes: WP_015434259.1, WP_015434387.1, WP_015435268.1, WP_015437901.1, WP_015435267.1, WP_041656735.1, WP_041655904.1, WP_051071785.1, WP_015434260.1, WP_015437227.1, WP_015434249.1, WP_156822168.1, WP_015436838.1, WP_015451791.1, WP_015435675.1, WP_015435662.1, WP_015434257.1, WP_015436002.1, WP_015437362.1, WP_172642444.1, WP_015436324.1, WP_015437326.1, WP_015436840.1, WP_041657227.1, WP_015436001.1, WP_015436455.1, WP_015437374.1, WP_015433900.1, WP_015437650.1, WP_015437306.1, WP_015436704.1

Subsystem: Lipopolysaccharide Biosynthesis / Recycling